Probable phospholipid-transporting ATPase ID (gene ATP8B2, UniProt P98198, HMDBP07299, locus 1q21.3); also called ATPase class I type 8B member 2 (part 6 of 22)

Organism: Homo sapiens

Associated metabolites:
PC(20:0/PGE1); PC(20:0/PGE2); PC(20:0/PGF1alpha); PC(20:0/PGF2alpha); PC(20:0/PGJ2); PC(20:0/TXB2); PC(20:1(11Z)/18:1(12Z)-2OH(9,10)); PC(20:1(11Z)/18:1(12Z)-O(9S,10R)); PC(20:1(11Z)/18:1(9Z)-O(12,13)); PC(20:1(11Z)/18:2(10E,12Z)+=O(9)); PC(20:1(11Z)/18:2(9Z,11E)+=O(13)); PC(20:1(11Z)/18:3(10,12,15)-OH(9)); PC(20:1(11Z)/18:3(9,11,15)-OH(13)); PC(20:1(11Z)/20:3(5Z,11Z,14Z)-O(8,9)); PC(20:1(11Z)/20:3(5Z,8Z,11Z)-O(14R,15S)); PC(20:1(11Z)/20:3(5Z,8Z,14Z)-O(11S,12R)); PC(20:1(11Z)/20:3(6,8,11)-OH(5)); PC(20:1(11Z)/20:3(8Z,11Z,14Z)-2OH(5,6)); PC(20:1(11Z)/20:3(8Z,11Z,14Z)-O(5,6)); PC(20:1(11Z)/20:4(5E,8Z,12Z,14Z)-OH(11R)); PC(20:1(11Z)/20:4(5Z,7E,11Z,14Z)-OH(9)); PC(20:1(11Z)/20:4(5Z,8Z,10E,14Z)-OH(12S)); PC(20:1(11Z)/20:4(5Z,8Z,11Z,13E)+=O(15)); PC(20:1(11Z)/20:4(5Z,8Z,11Z,13E)-OH(15S)); PC(20:1(11Z)/20:4(5Z,8Z,11Z,14Z)-OH(16R)); PC(20:1(11Z)/20:4(5Z,8Z,11Z,14Z)-OH(17)); PC(20:1(11Z)/20:4(5Z,8Z,11Z,14Z)-OH(18R)); PC(20:1(11Z)/20:4(5Z,8Z,11Z,14Z)-OH(19S)); PC(20:1(11Z)/20:4(5Z,8Z,11Z,14Z)-OH(20)); PC(20:1(11Z)/20:4(6E,8Z,11Z,13E)-2OH(5S,15S)); PC(20:1(11Z)/20:4(6E,8Z,11Z,14Z)+=O(5)); PC(20:1(11Z)/20:4(6E,8Z,11Z,14Z)-OH(5S)); PC(20:1(11Z)/20:4(6Z,8E,10E,14Z)-2OH(5S,12R)); PC(20:1(11Z)/20:4(7E,9E,11Z,13E)-3OH(5S,6R,15S)); PC(20:1(11Z)/20:4(8Z,11Z,14Z,17Z)-2OH(5S,6R)); PC(20:1(11Z)/20:5(5Z,8Z,10E,14Z,17Z)-OH(12)); PC(20:1(11Z)/20:5(5Z,8Z,11Z,14Z,16E)-OH(18)); PC(20:1(11Z)/20:5(5Z,8Z,11Z,14Z,16E)-OH(18R)); PC(20:1(11Z)/20:5(6E,8Z,11Z,14Z,17Z)-OH(5)); PC(20:1(11Z)/20:5(7Z,9Z,11E,13E,17Z)-3OH(5,6,15)); PC(20:1(11Z)/22:5(4Z,7Z,10Z,13Z,19Z)-O(16,17)); PC(20:1(11Z)/22:6(4Z,7Z,10Z,12E,16Z,19Z)-OH(14)); PC(20:1(11Z)/22:6(4Z,7Z,10Z,13E,15E,19Z)-OH(17)); PC(20:1(11Z)/22:6(4Z,7Z,11E,13Z,15E,19Z)-2OH(10S,17)); PC(20:1(11Z)/22:6(4Z,8Z,10Z,13Z,16Z,19Z)-OH(7)); PC(20:1(11Z)/22:6(5Z,7Z,10Z,13Z,16Z,19Z)-OH(4)); PC(20:1(11Z)/22:6(5Z,8E,10Z,13Z,15E,19Z)-2OH(7S, 17S)); PC(20:1(11Z)/5-iso PGF2VI); PC(20:1(11Z)/6 keto-PGF1alpha); PC(20:1(11Z)/LTE4); PC(20:1(11Z)/PGD1); PC(20:1(11Z)/PGD2); PC(20:1(11Z)/PGE1); PC(20:1(11Z)/PGE2); PC(20:1(11Z)/PGF1alpha); PC(20:1(11Z)/PGF2alpha); PC(20:1(11Z)/PGJ2); PC(20:1(11Z)/TXB2); PC(20:2(11Z,14Z)/18:1(12Z)-2OH(9,10)); PC(20:2(11Z,14Z)/18:1(12Z)-O(9S,10R)); PC(20:2(11Z,14Z)/18:1(9Z)-O(12,13)); PC(20:2(11Z,14Z)/18:2(10E,12Z)+=O(9)); PC(20:2(11Z,14Z)/18:2(9Z,11E)+=O(13)); PC(20:2(11Z,14Z)/18:3(10,12,15)-OH(9)); PC(20:2(11Z,14Z)/18:3(9,11,15)-OH(13)); PC(20:2(11Z,14Z)/20:3(5Z,11Z,14Z)-O(8,9)); PC(20:2(11Z,14Z)/20:3(5Z,8Z,11Z)-O(14R,15S)); PC(20:2(11Z,14Z)/20:3(5Z,8Z,14Z)-O(11S,12R)); PC(20:2(11Z,14Z)/20:3(6,8,11)-OH(5)); PC(20:2(11Z,14Z)/20:3(8Z,11Z,14Z)-2OH(5,6)); PC(20:2(11Z,14Z)/20:3(8Z,11Z,14Z)-O(5,6)); PC(20:2(11Z,14Z)/20:4(5E,8Z,12Z,14Z)-OH(11R)); PC(20:2(11Z,14Z)/20:4(5Z,7E,11Z,14Z)-OH(9)); PC(20:2(11Z,14Z)/20:4(5Z,8Z,10E,14Z)-OH(12S)); PC(20:2(11Z,14Z)/20:4(5Z,8Z,11Z,13E)+=O(15)); PC(20:2(11Z,14Z)/20:4(5Z,8Z,11Z,13E)-OH(15S)); PC(20:2(11Z,14Z)/20:4(5Z,8Z,11Z,14Z)-OH(16R)); PC(20:2(11Z,14Z)/20:4(5Z,8Z,11Z,14Z)-OH(17)); PC(20:2(11Z,14Z)/20:4(5Z,8Z,11Z,14Z)-OH(18R)); PC(20:2(11Z,14Z)/20:4(5Z,8Z,11Z,14Z)-OH(19S)); PC(20:2(11Z,14Z)/20:4(5Z,8Z,11Z,14Z)-OH(20)); PC(20:2(11Z,14Z)/20:4(6E,8Z,11Z,13E)-2OH(5S,15S)); PC(20:2(11Z,14Z)/20:4(6E,8Z,11Z,14Z)+=O(5)); PC(20:2(11Z,14Z)/20:4(6E,8Z,11Z,14Z)-OH(5S)); PC(20:2(11Z,14Z)/20:4(6Z,8E,10E,14Z)-2OH(5S,12R)); PC(20:2(11Z,14Z)/20:4(7E,9E,11Z,13E)-3OH(5S,6R,15S)); PC(20:2(11Z,14Z)/20:4(8Z,11Z,14Z,17Z)-2OH(5S,6R)); PC(20:2(11Z,14Z)/20:5(5Z,8Z,10E,14Z,17Z)-OH(12)); PC(20:2(11Z,14Z)/20:5(5Z,8Z,11Z,14Z,16E)-OH(18)); PC(20:2(11Z,14Z)/20:5(5Z,8Z,11Z,14Z,16E)-OH(18R)); PC(20:2(11Z,14Z)/20:5(6E,8Z,11Z,14Z,17Z)-OH(5)); PC(20:2(11Z,14Z)/20:5(7Z,9Z,11E,13E,17Z)-3OH(5,6,15)); PC(20:2(11Z,14Z)/22:5(4Z,7Z,10Z,13Z,19Z)-O(16,17)); PC(20:2(11Z,14Z)/22:6(4Z,7Z,10Z,12E,16Z,19Z)-OH(14)); PC(20:2(11Z,14Z)/22:6(4Z,7Z,10Z,13E,15E,19Z)-OH(17)); PC(20:2(11Z,14Z)/22:6(4Z,7Z,11E,13Z,15E,19Z)-2OH(10S,17)); PC(20:2(11Z,14Z)/22:6(4Z,8Z,10Z,13Z,16Z,19Z)-OH(7)); PC(20:2(11Z,14Z)/22:6(5Z,7Z,10Z,13Z,16Z,19Z)-OH(4)); PC(20:2(11Z,14Z)/22:6(5Z,8E,10Z,13Z,15E,19Z)-2OH(7S, 17S)); PC(20:2(11Z,14Z)/5-iso PGF2VI); PC(20:2(11Z,14Z)/6 keto-PGF1alpha); PC(20:2(11Z,14Z)/LTE4); PC(20:2(11Z,14Z)/PGD1); PC(20:2(11Z,14Z)/PGD2); PC(20:2(11Z,14Z)/PGE1); PC(20:2(11Z,14Z)/PGE2); PC(20:2(11Z,14Z)/PGF1alpha); PC(20:2(11Z,14Z)/PGF2alpha); PC(20:2(11Z,14Z)/PGJ2); PC(20:2(11Z,14Z)/TXB2); PC(20:3(5Z,11Z,14Z)-O(8,9)/14:0); PC(20:3(5Z,11Z,14Z)-O(8,9)/14:1(9Z)); PC(20:3(5Z,11Z,14Z)-O(8,9)/15:0); PC(20:3(5Z,11Z,14Z)-O(8,9)/16:0); PC(20:3(5Z,11Z,14Z)-O(8,9)/16:1(9Z)); PC(20:3(5Z,11Z,14Z)-O(8,9)/17:0); PC(20:3(5Z,11Z,14Z)-O(8,9)/18:0); PC(20:3(5Z,11Z,14Z)-O(8,9)/18:1(11Z)); PC(20:3(5Z,11Z,14Z)-O(8,9)/18:1(9Z)); PC(20:3(5Z,11Z,14Z)-O(8,9)/18:2(9Z,12Z)); PC(20:3(5Z,11Z,14Z)-O(8,9)/18:3(6Z,9Z,12Z)); PC(20:3(5Z,11Z,14Z)-O(8,9)/18:3(9Z,12Z,15Z)); PC(20:3(5Z,11Z,14Z)-O(8,9)/18:4(6Z,9Z,12Z,15Z)); PC(20:3(5Z,11Z,14Z)-O(8,9)/20:0); PC(20:3(5Z,11Z,14Z)-O(8,9)/20:1(11Z)); PC(20:3(5Z,11Z,14Z)-O(8,9)/20:2(11Z,14Z)); PC(20:3(5Z,11Z,14Z)-O(8,9)/20:3(8Z,11Z,14Z)); PC(20:3(5Z,11Z,14Z)-O(8,9)/20:4(5Z,8Z,11Z,14Z)); PC(20:3(5Z,11Z,14Z)-O(8,9)/20:4(8Z,11Z,14Z,17Z)); PC(20:3(5Z,11Z,14Z)-O(8,9)/20:5(5Z,8Z,11Z,14Z,17Z)); PC(20:3(5Z,11Z,14Z)-O(8,9)/22:0); PC(20:3(5Z,11Z,14Z)-O(8,9)/22:1(13Z)); PC(20:3(5Z,11Z,14Z)-O(8,9)/22:2(13Z,16Z)); PC(20:3(5Z,11Z,14Z)-O(8,9)/22:3(10Z,13Z,16Z)); PC(20:3(5Z,11Z,14Z)-O(8,9)/22:4(7Z,10Z,13Z,16Z)); PC(20:3(5Z,11Z,14Z)-O(8,9)/22:5(4Z,7Z,10Z,13Z,16Z)); PC(20:3(5Z,11Z,14Z)-O(8,9)/22:5(7Z,10Z,13Z,16Z,19Z)); PC(20:3(5Z,11Z,14Z)-O(8,9)/22:6(4Z,7Z,10Z,13Z,16Z,19Z)); PC(20:3(5Z,11Z,14Z)-O(8,9)/24:0); PC(20:3(5Z,11Z,14Z)-O(8,9)/24:1(15Z)); PC(20:3(5Z,11Z,14Z)-O(8,9)/2:0); PC(20:3(5Z,11Z,14Z)-O(8,9)/DiMe(11,3)); PC(20:3(5Z,11Z,14Z)-O(8,9)/DiMe(11,5)); PC(20:3(5Z,11Z,14Z)-O(8,9)/DiMe(13,5)); PC(20:3(5Z,11Z,14Z)-O(8,9)/DiMe(9,3)); PC(20:3(5Z,11Z,14Z)-O(8,9)/DiMe(9,5)); PC(20:3(5Z,11Z,14Z)-O(8,9)/P-16:0); PC(20:3(5Z,11Z,14Z)-O(8,9)/P-18:0); PC(20:3(5Z,11Z,14Z)-O(8,9)/P-18:1(11Z)); PC(20:3(5Z,11Z,14Z)-O(8,9)/P-18:1(9Z)); PC(20:3(5Z,8Z,11Z)-O(14R,15S)/14:0); PC(20:3(5Z,8Z,11Z)-O(14R,15S)/14:1(9Z)); PC(20:3(5Z,8Z,11Z)-O(14R,15S)/15:0); PC(20:3(5Z,8Z,11Z)-O(14R,15S)/16:0); PC(20:3(5Z,8Z,11Z)-O(14R,15S)/16:1(9Z)); PC(20:3(5Z,8Z,11Z)-O(14R,15S)/17:0); PC(20:3(5Z,8Z,11Z)-O(14R,15S)/18:0); PC(20:3(5Z,8Z,11Z)-O(14R,15S)/18:1(11Z)); PC(20:3(5Z,8Z,11Z)-O(14R,15S)/18:1(9Z)); PC(20:3(5Z,8Z,11Z)-O(14R,15S)/18:2(9Z,12Z)); PC(20:3(5Z,8Z,11Z)-O(14R,15S)/18:3(6Z,9Z,12Z)); PC(20:3(5Z,8Z,11Z)-O(14R,15S)/18:3(9Z,12Z,15Z)); PC(20:3(5Z,8Z,11Z)-O(14R,15S)/18:4(6Z,9Z,12Z,15Z)); PC(20:3(5Z,8Z,11Z)-O(14R,15S)/20:0); PC(20:3(5Z,8Z,11Z)-O(14R,15S)/20:1(11Z)); PC(20:3(5Z,8Z,11Z)-O(14R,15S)/20:2(11Z,14Z)); PC(20:3(5Z,8Z,11Z)-O(14R,15S)/20:3(5Z,8Z,11Z)); PC(20:3(5Z,8Z,11Z)-O(14R,15S)/20:3(8Z,11Z,14Z)); PC(20:3(5Z,8Z,11Z)-O(14R,15S)/20:4(5Z,8Z,11Z,14Z)); PC(20:3(5Z,8Z,11Z)-O(14R,15S)/20:4(8Z,11Z,14Z,17Z)); PC(20:3(5Z,8Z,11Z)-O(14R,15S)/20:5(5Z,8Z,11Z,14Z,17Z)); PC(20:3(5Z,8Z,11Z)-O(14R,15S)/22:0); PC(20:3(5Z,8Z,11Z)-O(14R,15S)/22:1(13Z)); PC(20:3(5Z,8Z,11Z)-O(14R,15S)/22:2(13Z,16Z)); PC(20:3(5Z,8Z,11Z)-O(14R,15S)/22:3(10Z,13Z,16Z)); PC(20:3(5Z,8Z,11Z)-O(14R,15S)/22:4(7Z,10Z,13Z,16Z)); PC(20:3(5Z,8Z,11Z)-O(14R,15S)/22:5(4Z,7Z,10Z,13Z,16Z)); PC(20:3(5Z,8Z,11Z)-O(14R,15S)/22:5(7Z,10Z,13Z,16Z,19Z)); PC(20:3(5Z,8Z,11Z)-O(14R,15S)/22:6(4Z,7Z,10Z,13Z,16Z,19Z)); PC(20:3(5Z,8Z,11Z)-O(14R,15S)/24:0); PC(20:3(5Z,8Z,11Z)-O(14R,15S)/24:1(15Z)); PC(20:3(5Z,8Z,11Z)-O(14R,15S)/2:0); PC(20:3(5Z,8Z,11Z)-O(14R,15S)/DiMe(11,3)); PC(20:3(5Z,8Z,11Z)-O(14R,15S)/DiMe(11,5)); PC(20:3(5Z,8Z,11Z)-O(14R,15S)/DiMe(13,5)); PC(20:3(5Z,8Z,11Z)-O(14R,15S)/DiMe(9,3)); PC(20:3(5Z,8Z,11Z)-O(14R,15S)/DiMe(9,5)); PC(20:3(5Z,8Z,11Z)-O(14R,15S)/P-16:0); PC(20:3(5Z,8Z,11Z)-O(14R,15S)/P-18:0); PC(20:3(5Z,8Z,11Z)-O(14R,15S)/P-18:1(11Z)); PC(20:3(5Z,8Z,11Z)-O(14R,15S)/P-18:1(9Z)); PC(20:3(5Z,8Z,11Z)/18:1(12Z)-2OH(9,10)); PC(20:3(5Z,8Z,11Z)/18:1(12Z)-O(9S,10R)); PC(20:3(5Z,8Z,11Z)/18:1(9Z)-O(12,13)); PC(20:3(5Z,8Z,11Z)/18:2(10E,12Z)+=O(9)); PC(20:3(5Z,8Z,11Z)/18:2(9Z,11E)+=O(13)); PC(20:3(5Z,8Z,11Z)/18:3(10,12,15)-OH(9)); PC(20:3(5Z,8Z,11Z)/18:3(9,11,15)-OH(13)); PC(20:3(5Z,8Z,11Z)/20:3(5Z,11Z,14Z)-O(8,9)); PC(20:3(5Z,8Z,11Z)/20:3(5Z,8Z,11Z)-O(14R,15S)); PC(20:3(5Z,8Z,11Z)/20:3(5Z,8Z,14Z)-O(11S,12R)); PC(20:3(5Z,8Z,11Z)/20:3(6,8,11)-OH(5)); PC(20:3(5Z,8Z,11Z)/20:3(8Z,11Z,14Z)-2OH(5,6)); PC(20:3(5Z,8Z,11Z)/20:3(8Z,11Z,14Z)-O(5,6)); PC(20:3(5Z,8Z,11Z)/20:4(5E,8Z,12Z,14Z)-OH(11R)); PC(20:3(5Z,8Z,11Z)/20:4(5Z,7E,11Z,14Z)-OH(9)); PC(20:3(5Z,8Z,11Z)/20:4(5Z,8Z,10E,14Z)-OH(12S)); PC(20:3(5Z,8Z,11Z)/20:4(5Z,8Z,11Z,13E)+=O(15)); PC(20:3(5Z,8Z,11Z)/20:4(5Z,8Z,11Z,13E)-OH(15S)); PC(20:3(5Z,8Z,11Z)/20:4(5Z,8Z,11Z,14Z)-OH(16R)); PC(20:3(5Z,8Z,11Z)/20:4(5Z,8Z,11Z,14Z)-OH(17)); PC(20:3(5Z,8Z,11Z)/20:4(5Z,8Z,11Z,14Z)-OH(18R)); PC(20:3(5Z,8Z,11Z)/20:4(5Z,8Z,11Z,14Z)-OH(19S)); PC(20:3(5Z,8Z,11Z)/20:4(5Z,8Z,11Z,14Z)-OH(20)); PC(20:3(5Z,8Z,11Z)/20:4(6E,8Z,11Z,13E)-2OH(5S,15S)); PC(20:3(5Z,8Z,11Z)/20:4(6E,8Z,11Z,14Z)+=O(5)); PC(20:3(5Z,8Z,11Z)/20:4(6E,8Z,11Z,14Z)-OH(5S)); PC(20:3(5Z,8Z,11Z)/20:4(6Z,8E,10E,14Z)-2OH(5S,12R)); PC(20:3(5Z,8Z,11Z)/20:4(7E,9E,11Z,13E)-3OH(5S,6R,15S)); PC(20:3(5Z,8Z,11Z)/20:4(8Z,11Z,14Z,17Z)-2OH(5S,6R)); PC(20:3(5Z,8Z,11Z)/20:5(5Z,8Z,10E,14Z,17Z)-OH(12)); PC(20:3(5Z,8Z,11Z)/20:5(5Z,8Z,11Z,14Z,16E)-OH(18)); PC(20:3(5Z,8Z,11Z)/20:5(5Z,8Z,11Z,14Z,16E)-OH(18R)); PC(20:3(5Z,8Z,11Z)/20:5(6E,8Z,11Z,14Z,17Z)-OH(5)); PC(20:3(5Z,8Z,11Z)/20:5(7Z,9Z,11E,13E,17Z)-3OH(5,6,15)); PC(20:3(5Z,8Z,11Z)/22:5(4Z,7Z,10Z,13Z,19Z)-O(16,17)); PC(20:3(5Z,8Z,11Z)/22:6(4Z,7Z,10Z,12E,16Z,19Z)-OH(14)); PC(20:3(5Z,8Z,11Z)/22:6(4Z,7Z,10Z,13E,15E,19Z)-OH(17)); PC(20:3(5Z,8Z,11Z)/22:6(4Z,7Z,11E,13Z,15E,19Z)-2OH(10S,17)); PC(20:3(5Z,8Z,11Z)/22:6(4Z,8Z,10Z,13Z,16Z,19Z)-OH(7)); PC(20:3(5Z,8Z,11Z)/22:6(5Z,7Z,10Z,13Z,16Z,19Z)-OH(4)); PC(20:3(5Z,8Z,11Z)/22:6(5Z,8E,10Z,13Z,15E,19Z)-2OH(7S, 17S)); PC(20:3(5Z,8Z,11Z)/5-iso PGF2VI); PC(20:3(5Z,8Z,11Z)/6 keto-PGF1alpha); PC(20:3(5Z,8Z,11Z)/LTE4); PC(20:3(5Z,8Z,11Z)/PGD1); PC(20:3(5Z,8Z,11Z)/PGD2); PC(20:3(5Z,8Z,11Z)/PGE1); PC(20:3(5Z,8Z,11Z)/PGE2); PC(20:3(5Z,8Z,11Z)/PGF1alpha); PC(20:3(5Z,8Z,11Z)/PGF2alpha); PC(20:3(5Z,8Z,11Z)/PGJ2); PC(20:3(5Z,8Z,11Z)/TXB2); PC(20:3(5Z,8Z,14Z)-O(11S,12R)/14:0); PC(20:3(5Z,8Z,14Z)-O(11S,12R)/14:1(9Z)); PC(20:3(5Z,8Z,14Z)-O(11S,12R)/15:0); PC(20:3(5Z,8Z,14Z)-O(11S,12R)/16:0); PC(20:3(5Z,8Z,14Z)-O(11S,12R)/16:1(9Z)); PC(20:3(5Z,8Z,14Z)-O(11S,12R)/17:0); PC(20:3(5Z,8Z,14Z)-O(11S,12R)/18:0); PC(20:3(5Z,8Z,14Z)-O(11S,12R)/18:1(11Z)); PC(20:3(5Z,8Z,14Z)-O(11S,12R)/18:1(9Z)); PC(20:3(5Z,8Z,14Z)-O(11S,12R)/18:2(9Z,12Z)); PC(20:3(5Z,8Z,14Z)-O(11S,12R)/18:3(6Z,9Z,12Z)); PC(20:3(5Z,8Z,14Z)-O(11S,12R)/18:3(9Z,12Z,15Z)); PC(20:3(5Z,8Z,14Z)-O(11S,12R)/18:4(6Z,9Z,12Z,15Z)); PC(20:3(5Z,8Z,14Z)-O(11S,12R)/20:0); PC(20:3(5Z,8Z,14Z)-O(11S,12R)/20:1(11Z)); PC(20:3(5Z,8Z,14Z)-O(11S,12R)/20:2(11Z,14Z)); PC(20:3(5Z,8Z,14Z)-O(11S,12R)/20:3(5Z,8Z,11Z)); PC(20:3(5Z,8Z,14Z)-O(11S,12R)/20:3(8Z,11Z,14Z)); PC(20:3(5Z,8Z,14Z)-O(11S,12R)/20:4(5Z,8Z,11Z,14Z)); PC(20:3(5Z,8Z,14Z)-O(11S,12R)/20:4(8Z,11Z,14Z,17Z)); PC(20:3(5Z,8Z,14Z)-O(11S,12R)/20:5(5Z,8Z,11Z,14Z,17Z)); PC(20:3(5Z,8Z,14Z)-O(11S,12R)/22:0); PC(20:3(5Z,8Z,14Z)-O(11S,12R)/22:1(13Z)); PC(20:3(5Z,8Z,14Z)-O(11S,12R)/22:2(13Z,16Z)); PC(20:3(5Z,8Z,14Z)-O(11S,12R)/22:3(10Z,13Z,16Z)); PC(20:3(5Z,8Z,14Z)-O(11S,12R)/22:4(7Z,10Z,13Z,16Z)); PC(20:3(5Z,8Z,14Z)-O(11S,12R)/22:5(4Z,7Z,10Z,13Z,16Z)); PC(20:3(5Z,8Z,14Z)-O(11S,12R)/22:5(7Z,10Z,13Z,16Z,19Z)); PC(20:3(5Z,8Z,14Z)-O(11S,12R)/22:6(4Z,7Z,10Z,13Z,16Z,19Z)); PC(20:3(5Z,8Z,14Z)-O(11S,12R)/24:0); PC(20:3(5Z,8Z,14Z)-O(11S,12R)/24:1(15Z)); PC(20:3(5Z,8Z,14Z)-O(11S,12R)/2:0); PC(20:3(5Z,8Z,14Z)-O(11S,12R)/DiMe(11,3)); PC(20:3(5Z,8Z,14Z)-O(11S,12R)/DiMe(11,5)); PC(20:3(5Z,8Z,14Z)-O(11S,12R)/DiMe(13,5)); PC(20:3(5Z,8Z,14Z)-O(11S,12R)/DiMe(9,3)); PC(20:3(5Z,8Z,14Z)-O(11S,12R)/DiMe(9,5)); PC(20:3(5Z,8Z,14Z)-O(11S,12R)/P-16:0); PC(20:3(5Z,8Z,14Z)-O(11S,12R)/P-18:0); PC(20:3(5Z,8Z,14Z)-O(11S,12R)/P-18:1(11Z)); PC(20:3(5Z,8Z,14Z)-O(11S,12R)/P-18:1(9Z)); PC(20:3(6,8,11)-OH(5)/14:0); PC(20:3(6,8,11)-OH(5)/14:1(9Z)); PC(20:3(6,8,11)-OH(5)/15:0); PC(20:3(6,8,11)-OH(5)/16:0); PC(20:3(6,8,11)-OH(5)/16:1(9Z)); PC(20:3(6,8,11)-OH(5)/17:0); PC(20:3(6,8,11)-OH(5)/18:0); PC(20:3(6,8,11)-OH(5)/18:1(11Z)); PC(20:3(6,8,11)-OH(5)/18:1(9Z)); PC(20:3(6,8,11)-OH(5)/18:2(9Z,12Z)); PC(20:3(6,8,11)-OH(5)/18:3(6Z,9Z,12Z)); PC(20:3(6,8,11)-OH(5)/18:3(9Z,12Z,15Z)); PC(20:3(6,8,11)-OH(5)/18:4(6Z,9Z,12Z,15Z)); PC(20:3(6,8,11)-OH(5)/20:0); PC(20:3(6,8,11)-OH(5)/20:1(11Z)); PC(20:3(6,8,11)-OH(5)/20:2(11Z,14Z)); PC(20:3(6,8,11)-OH(5)/20:3(5Z,8Z,11Z)); PC(20:3(6,8,11)-OH(5)/20:3(8Z,11Z,14Z)); PC(20:3(6,8,11)-OH(5)/20:4(5Z,8Z,11Z,14Z)); PC(20:3(6,8,11)-OH(5)/20:4(8Z,11Z,14Z,17Z)); PC(20:3(6,8,11)-OH(5)/20:5(5Z,8Z,11Z,14Z,17Z)); PC(20:3(6,8,11)-OH(5)/22:0); PC(20:3(6,8,11)-OH(5)/22:1(13Z)); PC(20:3(6,8,11)-OH(5)/22:2(13Z,16Z)); PC(20:3(6,8,11)-OH(5)/22:3(10Z,13Z,16Z)); PC(20:3(6,8,11)-OH(5)/22:4(7Z,10Z,13Z,16Z)); PC(20:3(6,8,11)-OH(5)/22:5(4Z,7Z,10Z,13Z,16Z)); PC(20:3(6,8,11)-OH(5)/22:5(7Z,10Z,13Z,16Z,19Z)); PC(20:3(6,8,11)-OH(5)/22:6(4Z,7Z,10Z,13Z,16Z,19Z)); PC(20:3(6,8,11)-OH(5)/24:0); PC(20:3(6,8,11)-OH(5)/24:1(15Z)); PC(20:3(6,8,11)-OH(5)/2:0); PC(20:3(6,8,11)-OH(5)/DiMe(11,3)); PC(20:3(6,8,11)-OH(5)/DiMe(11,5)); PC(20:3(6,8,11)-OH(5)/DiMe(13,5)); PC(20:3(6,8,11)-OH(5)/DiMe(9,3)); PC(20:3(6,8,11)-OH(5)/DiMe(9,5)); PC(20:3(6,8,11)-OH(5)/P-16:0); PC(20:3(6,8,11)-OH(5)/P-18:0); PC(20:3(6,8,11)-OH(5)/P-18:1(11Z)); PC(20:3(6,8,11)-OH(5)/P-18:1(9Z)); PC(20:3(8Z,11Z,14Z)-2OH(5,6)/14:0); PC(20:3(8Z,11Z,14Z)-2OH(5,6)/14:1(9Z)); PC(20:3(8Z,11Z,14Z)-2OH(5,6)/15:0); PC(20:3(8Z,11Z,14Z)-2OH(5,6)/16:0); PC(20:3(8Z,11Z,14Z)-2OH(5,6)/16:1(9Z)); PC(20:3(8Z,11Z,14Z)-2OH(5,6)/17:0); PC(20:3(8Z,11Z,14Z)-2OH(5,6)/18:0); PC(20:3(8Z,11Z,14Z)-2OH(5,6)/18:1(11Z)); PC(20:3(8Z,11Z,14Z)-2OH(5,6)/18:1(9Z)); PC(20:3(8Z,11Z,14Z)-2OH(5,6)/18:2(9Z,12Z)); PC(20:3(8Z,11Z,14Z)-2OH(5,6)/18:3(6Z,9Z,12Z)); PC(20:3(8Z,11Z,14Z)-2OH(5,6)/18:3(9Z,12Z,15Z)); PC(20:3(8Z,11Z,14Z)-2OH(5,6)/18:4(6Z,9Z,12Z,15Z)); PC(20:3(8Z,11Z,14Z)-2OH(5,6)/20:0); PC(20:3(8Z,11Z,14Z)-2OH(5,6)/20:1(11Z)); PC(20:3(8Z,11Z,14Z)-2OH(5,6)/20:2(11Z,14Z)); PC(20:3(8Z,11Z,14Z)-2OH(5,6)/20:3(5Z,8Z,11Z)); PC(20:3(8Z,11Z,14Z)-2OH(5,6)/20:3(8Z,11Z,14Z)); PC(20:3(8Z,11Z,14Z)-2OH(5,6)/20:4(5Z,8Z,11Z,14Z)); PC(20:3(8Z,11Z,14Z)-2OH(5,6)/20:4(8Z,11Z,14Z,17Z)); PC(20:3(8Z,11Z,14Z)-2OH(5,6)/20:5(5Z,8Z,11Z,14Z,17Z)); PC(20:3(8Z,11Z,14Z)-2OH(5,6)/22:0); PC(20:3(8Z,11Z,14Z)-2OH(5,6)/22:1(13Z)); PC(20:3(8Z,11Z,14Z)-2OH(5,6)/22:2(13Z,16Z)); PC(20:3(8Z,11Z,14Z)-2OH(5,6)/22:3(10Z,13Z,16Z)); PC(20:3(8Z,11Z,14Z)-2OH(5,6)/22:4(7Z,10Z,13Z,16Z)); PC(20:3(8Z,11Z,14Z)-2OH(5,6)/22:5(4Z,7Z,10Z,13Z,16Z)); PC(20:3(8Z,11Z,14Z)-2OH(5,6)/22:5(7Z,10Z,13Z,16Z,19Z)); PC(20:3(8Z,11Z,14Z)-2OH(5,6)/22:6(4Z,7Z,10Z,13Z,16Z,19Z)); PC(20:3(8Z,11Z,14Z)-2OH(5,6)/24:0); PC(20:3(8Z,11Z,14Z)-2OH(5,6)/24:1(15Z)); PC(20:3(8Z,11Z,14Z)-2OH(5,6)/2:0); PC(20:3(8Z,11Z,14Z)-2OH(5,6)/DiMe(11,3)); PC(20:3(8Z,11Z,14Z)-2OH(5,6)/DiMe(11,5)); PC(20:3(8Z,11Z,14Z)-2OH(5,6)/DiMe(13,5)); PC(20:3(8Z,11Z,14Z)-2OH(5,6)/DiMe(9,3)); PC(20:3(8Z,11Z,14Z)-2OH(5,6)/DiMe(9,5)); PC(20:3(8Z,11Z,14Z)-2OH(5,6)/P-16:0); PC(20:3(8Z,11Z,14Z)-2OH(5,6)/P-18:0); PC(20:3(8Z,11Z,14Z)-2OH(5,6)/P-18:1(11Z)); PC(20:3(8Z,11Z,14Z)-2OH(5,6)/P-18:1(9Z)); PC(20:3(8Z,11Z,14Z)-O(5,6)/14:0); PC(20:3(8Z,11Z,14Z)-O(5,6)/14:1(9Z)); PC(20:3(8Z,11Z,14Z)-O(5,6)/15:0); PC(20:3(8Z,11Z,14Z)-O(5,6)/16:0); PC(20:3(8Z,11Z,14Z)-O(5,6)/16:1(9Z)); PC(20:3(8Z,11Z,14Z)-O(5,6)/17:0); PC(20:3(8Z,11Z,14Z)-O(5,6)/18:0); PC(20:3(8Z,11Z,14Z)-O(5,6)/18:1(11Z)); PC(20:3(8Z,11Z,14Z)-O(5,6)/18:1(9Z)); PC(20:3(8Z,11Z,14Z)-O(5,6)/18:2(9Z,12Z)); PC(20:3(8Z,11Z,14Z)-O(5,6)/18:3(6Z,9Z,12Z)); PC(20:3(8Z,11Z,14Z)-O(5,6)/18:3(9Z,12Z,15Z)); PC(20:3(8Z,11Z,14Z)-O(5,6)/18:4(6Z,9Z,12Z,15Z)); PC(20:3(8Z,11Z,14Z)-O(5,6)/20:0); PC(20:3(8Z,11Z,14Z)-O(5,6)/20:1(11Z)); PC(20:3(8Z,11Z,14Z)-O(5,6)/20:2(11Z,14Z)); PC(20:3(8Z,11Z,14Z)-O(5,6)/20:3(5Z,8Z,11Z)); PC(20:3(8Z,11Z,14Z)-O(5,6)/20:3(8Z,11Z,14Z)); PC(20:3(8Z,11Z,14Z)-O(5,6)/20:4(5Z,8Z,11Z,14Z)); PC(20:3(8Z,11Z,14Z)-O(5,6)/20:4(8Z,11Z,14Z,17Z)); PC(20:3(8Z,11Z,14Z)-O(5,6)/20:5(5Z,8Z,11Z,14Z,17Z)); PC(20:3(8Z,11Z,14Z)-O(5,6)/22:0); PC(20:3(8Z,11Z,14Z)-O(5,6)/22:1(13Z)); PC(20:3(8Z,11Z,14Z)-O(5,6)/22:2(13Z,16Z)); PC(20:3(8Z,11Z,14Z)-O(5,6)/22:3(10Z,13Z,16Z)); PC(20:3(8Z,11Z,14Z)-O(5,6)/22:4(7Z,10Z,13Z,16Z)); PC(20:3(8Z,11Z,14Z)-O(5,6)/22:5(4Z,7Z,10Z,13Z,16Z)); PC(20:3(8Z,11Z,14Z)-O(5,6)/22:5(7Z,10Z,13Z,16Z,19Z)); PC(20:3(8Z,11Z,14Z)-O(5,6)/22:6(4Z,7Z,10Z,13Z,16Z,19Z)); PC(20:3(8Z,11Z,14Z)-O(5,6)/24:0); PC(20:3(8Z,11Z,14Z)-O(5,6)/24:1(15Z)); PC(20:3(8Z,11Z,14Z)-O(5,6)/2:0); PC(20:3(8Z,11Z,14Z)-O(5,6)/DiMe(11,3)); PC(20:3(8Z,11Z,14Z)-O(5,6)/DiMe(11,5)); PC(20:3(8Z,11Z,14Z)-O(5,6)/DiMe(13,5)); PC(20:3(8Z,11Z,14Z)-O(5,6)/DiMe(9,3)); PC(20:3(8Z,11Z,14Z)-O(5,6)/DiMe(9,5)); PC(20:3(8Z,11Z,14Z)-O(5,6)/P-16:0); PC(20:3(8Z,11Z,14Z)-O(5,6)/P-18:0); PC(20:3(8Z,11Z,14Z)-O(5,6)/P-18:1(11Z)); PC(20:3(8Z,11Z,14Z)-O(5,6)/P-18:1(9Z)); PC(20:3(8Z,11Z,14Z)/18:1(12Z)-2OH(9,10)); PC(20:3(8Z,11Z,14Z)/18:1(12Z)-O(9S,10R)); PC(20:3(8Z,11Z,14Z)/18:1(9Z)-O(12,13)); PC(20:3(8Z,11Z,14Z)/18:2(10E,12Z)+=O(9)); PC(20:3(8Z,11Z,14Z)/18:2(9Z,11E)+=O(13)); PC(20:3(8Z,11Z,14Z)/18:3(10,12,15)-OH(9)); PC(20:3(8Z,11Z,14Z)/18:3(9,11,15)-OH(13)); PC(20:3(8Z,11Z,14Z)/20:3(5Z,11Z,14Z)-O(8,9)); PC(20:3(8Z,11Z,14Z)/20:3(5Z,8Z,11Z)-O(14R,15S)); PC(20:3(8Z,11Z,14Z)/20:3(5Z,8Z,14Z)-O(11S,12R)); PC(20:3(8Z,11Z,14Z)/20:3(6,8,11)-OH(5)); PC(20:3(8Z,11Z,14Z)/20:3(8Z,11Z,14Z)-2OH(5,6)); PC(20:3(8Z,11Z,14Z)/20:3(8Z,11Z,14Z)-O(5,6)); PC(20:3(8Z,11Z,14Z)/20:4(5E,8Z,12Z,14Z)-OH(11R)); PC(20:3(8Z,11Z,14Z)/20:4(5Z,7E,11Z,14Z)-OH(9)); PC(20:3(8Z,11Z,14Z)/20:4(5Z,8Z,10E,14Z)-OH(12S)); PC(20:3(8Z,11Z,14Z)/20:4(5Z,8Z,11Z,13E)+=O(15)); PC(20:3(8Z,11Z,14Z)/20:4(5Z,8Z,11Z,13E)-OH(15S)); PC(20:3(8Z,11Z,14Z)/20:4(5Z,8Z,11Z,14Z)-OH(16R)); PC(20:3(8Z,11Z,14Z)/20:4(5Z,8Z,11Z,14Z)-OH(17)); PC(20:3(8Z,11Z,14Z)/20:4(5Z,8Z,11Z,14Z)-OH(18R)); PC(20:3(8Z,11Z,14Z)/20:4(5Z,8Z,11Z,14Z)-OH(19S)); PC(20:3(8Z,11Z,14Z)/20:4(5Z,8Z,11Z,14Z)-OH(20)); PC(20:3(8Z,11Z,14Z)/20:4(6E,8Z,11Z,13E)-2OH(5S,15S)); PC(20:3(8Z,11Z,14Z)/20:4(6E,8Z,11Z,14Z)+=O(5)); PC(20:3(8Z,11Z,14Z)/20:4(6E,8Z,11Z,14Z)-OH(5S)); PC(20:3(8Z,11Z,14Z)/20:4(6Z,8E,10E,14Z)-2OH(5S,12R)); PC(20:3(8Z,11Z,14Z)/20:4(7E,9E,11Z,13E)-3OH(5S,6R,15S)); PC(20:3(8Z,11Z,14Z)/20:4(8Z,11Z,14Z,17Z)-2OH(5S,6R)); PC(20:3(8Z,11Z,14Z)/20:5(5Z,8Z,10E,14Z,17Z)-OH(12)); PC(20:3(8Z,11Z,14Z)/20:5(5Z,8Z,11Z,14Z,16E)-OH(18)); PC(20:3(8Z,11Z,14Z)/20:5(5Z,8Z,11Z,14Z,16E)-OH(18R)); PC(20:3(8Z,11Z,14Z)/20:5(6E,8Z,11Z,14Z,17Z)-OH(5)); PC(20:3(8Z,11Z,14Z)/20:5(7Z,9Z,11E,13E,17Z)-3OH(5,6,15)); PC(20:3(8Z,11Z,14Z)/22:5(4Z,7Z,10Z,13Z,19Z)-O(16,17)); PC(20:3(8Z,11Z,14Z)/22:6(4Z,7Z,10Z,12E,16Z,19Z)-OH(14)); PC(20:3(8Z,11Z,14Z)/22:6(4Z,7Z,10Z,13E,15E,19Z)-OH(17)); PC(20:3(8Z,11Z,14Z)/22:6(4Z,7Z,11E,13Z,15E,19Z)-2OH(10S,17)); PC(20:3(8Z,11Z,14Z)/22:6(4Z,8Z,10Z,13Z,16Z,19Z)-OH(7)); PC(20:3(8Z,11Z,14Z)/22:6(5Z,7Z,10Z,13Z,16Z,19Z)-OH(4)); PC(20:3(8Z,11Z,14Z)/22:6(5Z,8E,10Z,13Z,15E,19Z)-2OH(7S, 17S)); PC(20:3(8Z,11Z,14Z)/5-iso PGF2VI); PC(20:3(8Z,11Z,14Z)/6 keto-PGF1alpha); PC(20:3(8Z,11Z,14Z)/LTE4); PC(20:3(8Z,11Z,14Z)/PGD1); PC(20:3(8Z,11Z,14Z)/PGD2); PC(20:3(8Z,11Z,14Z)/PGE1); PC(20:3(8Z,11Z,14Z)/PGE2); PC(20:3(8Z,11Z,14Z)/PGF1alpha); PC(20:3(8Z,11Z,14Z)/PGF2alpha); PC(20:3(8Z,11Z,14Z)/PGJ2); PC(20:3(8Z,11Z,14Z)/TXB2); PC(20:4(5E,8Z,12Z,14Z)-OH(11R)/14:0); PC(20:4(5E,8Z,12Z,14Z)-OH(11R)/14:1(9Z)); PC(20:4(5E,8Z,12Z,14Z)-OH(11R)/15:0); PC(20:4(5E,8Z,12Z,14Z)-OH(11R)/16:0); PC(20:4(5E,8Z,12Z,14Z)-OH(11R)/16:1(9Z)); PC(20:4(5E,8Z,12Z,14Z)-OH(11R)/17:0); PC(20:4(5E,8Z,12Z,14Z)-OH(11R)/18:0); PC(20:4(5E,8Z,12Z,14Z)-OH(11R)/18:1(11Z)); PC(20:4(5E,8Z,12Z,14Z)-OH(11R)/18:1(9Z)); PC(20:4(5E,8Z,12Z,14Z)-OH(11R)/18:2(9Z,12Z)); PC(20:4(5E,8Z,12Z,14Z)-OH(11R)/18:3(6Z,9Z,12Z)); PC(20:4(5E,8Z,12Z,14Z)-OH(11R)/18:3(9Z,12Z,15Z)); PC(20:4(5E,8Z,12Z,14Z)-OH(11R)/18:4(6Z,9Z,12Z,15Z)); PC(20:4(5E,8Z,12Z,14Z)-OH(11R)/20:0); PC(20:4(5E,8Z,12Z,14Z)-OH(11R)/20:1(11Z)); PC(20:4(5E,8Z,12Z,14Z)-OH(11R)/20:2(11Z,14Z)); PC(20:4(5E,8Z,12Z,14Z)-OH(11R)/20:3(5Z,8Z,11Z)); PC(20:4(5E,8Z,12Z,14Z)-OH(11R)/20:3(8Z,11Z,14Z)); PC(20:4(5E,8Z,12Z,14Z)-OH(11R)/20:4(5Z,8Z,11Z,14Z)); PC(20:4(5E,8Z,12Z,14Z)-OH(11R)/20:4(8Z,11Z,14Z,17Z)); PC(20:4(5E,8Z,12Z,14Z)-OH(11R)/20:5(5Z,8Z,11Z,14Z,17Z)); PC(20:4(5E,8Z,12Z,14Z)-OH(11R)/22:0); PC(20:4(5E,8Z,12Z,14Z)-OH(11R)/22:1(13Z)); PC(20:4(5E,8Z,12Z,14Z)-OH(11R)/22:2(13Z,16Z)); PC(20:4(5E,8Z,12Z,14Z)-OH(11R)/22:3(10Z,13Z,16Z)); PC(20:4(5E,8Z,12Z,14Z)-OH(11R)/22:4(7Z,10Z,13Z,16Z)); PC(20:4(5E,8Z,12Z,14Z)-OH(11R)/22:5(4Z,7Z,10Z,13Z,16Z)); PC(20:4(5E,8Z,12Z,14Z)-OH(11R)/22:5(7Z,10Z,13Z,16Z,19Z)); PC(20:4(5E,8Z,12Z,14Z)-OH(11R)/22:6(4Z,7Z,10Z,13Z,16Z,19Z)); PC(20:4(5E,8Z,12Z,14Z)-OH(11R)/24:0); PC(20:4(5E,8Z,12Z,14Z)-OH(11R)/24:1(15Z)); PC(20:4(5E,8Z,12Z,14Z)-OH(11R)/2:0); PC(20:4(5E,8Z,12Z,14Z)-OH(11R)/DiMe(11,3)); PC(20:4(5E,8Z,12Z,14Z)-OH(11R)/DiMe(11,5)); PC(20:4(5E,8Z,12Z,14Z)-OH(11R)/DiMe(13,5)); PC(20:4(5E,8Z,12Z,14Z)-OH(11R)/DiMe(9,3)); PC(20:4(5E,8Z,12Z,14Z)-OH(11R)/DiMe(9,5)); PC(20:4(5E,8Z,12Z,14Z)-OH(11R)/P-16:0); PC(20:4(5E,8Z,12Z,14Z)-OH(11R)/P-18:0); PC(20:4(5E,8Z,12Z,14Z)-OH(11R)/P-18:1(11Z)); PC(20:4(5E,8Z,12Z,14Z)-OH(11R)/P-18:1(9Z)); PC(20:4(5Z,7E,11Z,14Z)-OH(9)/14:0); PC(20:4(5Z,7E,11Z,14Z)-OH(9)/14:1(9Z)); PC(20:4(5Z,7E,11Z,14Z)-OH(9)/15:0); PC(20:4(5Z,7E,11Z,14Z)-OH(9)/16:0); PC(20:4(5Z,7E,11Z,14Z)-OH(9)/16:1(9Z)); PC(20:4(5Z,7E,11Z,14Z)-OH(9)/17:0); PC(20:4(5Z,7E,11Z,14Z)-OH(9)/18:0); PC(20:4(5Z,7E,11Z,14Z)-OH(9)/18:1(11Z)); PC(20:4(5Z,7E,11Z,14Z)-OH(9)/18:1(9Z)); PC(20:4(5Z,7E,11Z,14Z)-OH(9)/18:2(9Z,12Z)); PC(20:4(5Z,7E,11Z,14Z)-OH(9)/18:3(6Z,9Z,12Z)); PC(20:4(5Z,7E,11Z,14Z)-OH(9)/18:3(9Z,12Z,15Z)); PC(20:4(5Z,7E,11Z,14Z)-OH(9)/18:4(6Z,9Z,12Z,15Z)); PC(20:4(5Z,7E,11Z,14Z)-OH(9)/20:0); PC(20:4(5Z,7E,11Z,14Z)-OH(9)/20:1(11Z)); PC(20:4(5Z,7E,11Z,14Z)-OH(9)/20:2(11Z,14Z)); PC(20:4(5Z,7E,11Z,14Z)-OH(9)/20:3(5Z,8Z,11Z)); PC(20:4(5Z,7E,11Z,14Z)-OH(9)/20:3(8Z,11Z,14Z)); PC(20:4(5Z,7E,11Z,14Z)-OH(9)/20:4(5Z,8Z,11Z,14Z)); PC(20:4(5Z,7E,11Z,14Z)-OH(9)/20:4(8Z,11Z,14Z,17Z)); PC(20:4(5Z,7E,11Z,14Z)-OH(9)/20:5(5Z,8Z,11Z,14Z,17Z)); PC(20:4(5Z,7E,11Z,14Z)-OH(9)/22:0); PC(20:4(5Z,7E,11Z,14Z)-OH(9)/22:1(13Z)); PC(20:4(5Z,7E,11Z,14Z)-OH(9)/22:2(13Z,16Z)); PC(20:4(5Z,7E,11Z,14Z)-OH(9)/22:3(10Z,13Z,16Z)); PC(20:4(5Z,7E,11Z,14Z)-OH(9)/22:4(7Z,10Z,13Z,16Z)); PC(20:4(5Z,7E,11Z,14Z)-OH(9)/22:5(4Z,7Z,10Z,13Z,16Z)); PC(20:4(5Z,7E,11Z,14Z)-OH(9)/22:5(7Z,10Z,13Z,16Z,19Z)); PC(20:4(5Z,7E,11Z,14Z)-OH(9)/22:6(4Z,7Z,10Z,13Z,16Z,19Z)); PC(20:4(5Z,7E,11Z,14Z)-OH(9)/24:0); PC(20:4(5Z,7E,11Z,14Z)-OH(9)/24:1(15Z)); PC(20:4(5Z,7E,11Z,14Z)-OH(9)/2:0); PC(20:4(5Z,7E,11Z,14Z)-OH(9)/DiMe(11,3)); PC(20:4(5Z,7E,11Z,14Z)-OH(9)/DiMe(11,5)); PC(20:4(5Z,7E,11Z,14Z)-OH(9)/DiMe(13,5)); PC(20:4(5Z,7E,11Z,14Z)-OH(9)/DiMe(9,3)); PC(20:4(5Z,7E,11Z,14Z)-OH(9)/DiMe(9,5)); PC(20:4(5Z,7E,11Z,14Z)-OH(9)/P-16:0); PC(20:4(5Z,7E,11Z,14Z)-OH(9)/P-18:0); PC(20:4(5Z,7E,11Z,14Z)-OH(9)/P-18:1(11Z)); PC(20:4(5Z,7E,11Z,14Z)-OH(9)/P-18:1(9Z)); PC(20:4(5Z,8Z,10E,14Z)-OH(12S)/14:0); PC(20:4(5Z,8Z,10E,14Z)-OH(12S)/14:1(9Z)); PC(20:4(5Z,8Z,10E,14Z)-OH(12S)/15:0); PC(20:4(5Z,8Z,10E,14Z)-OH(12S)/16:0); PC(20:4(5Z,8Z,10E,14Z)-OH(12S)/16:1(9Z)); PC(20:4(5Z,8Z,10E,14Z)-OH(12S)/17:0); PC(20:4(5Z,8Z,10E,14Z)-OH(12S)/18:0); PC(20:4(5Z,8Z,10E,14Z)-OH(12S)/18:1(11Z)); PC(20:4(5Z,8Z,10E,14Z)-OH(12S)/18:1(9Z)); PC(20:4(5Z,8Z,10E,14Z)-OH(12S)/18:2(9Z,12Z)); PC(20:4(5Z,8Z,10E,14Z)-OH(12S)/18:3(6Z,9Z,12Z)); PC(20:4(5Z,8Z,10E,14Z)-OH(12S)/18:3(9Z,12Z,15Z)); PC(20:4(5Z,8Z,10E,14Z)-OH(12S)/18:4(6Z,9Z,12Z,15Z)); PC(20:4(5Z,8Z,10E,14Z)-OH(12S)/20:0); PC(20:4(5Z,8Z,10E,14Z)-OH(12S)/20:1(11Z)); PC(20:4(5Z,8Z,10E,14Z)-OH(12S)/20:2(11Z,14Z)); PC(20:4(5Z,8Z,10E,14Z)-OH(12S)/20:3(5Z,8Z,11Z)); PC(20:4(5Z,8Z,10E,14Z)-OH(12S)/20:3(8Z,11Z,14Z)); PC(20:4(5Z,8Z,10E,14Z)-OH(12S)/20:4(5Z,8Z,11Z,14Z))